Ustilago Maydis Genome-Scale Metabolic Model (iAMB-RWTH-Aachen/Ustilago_maydis-GEM): quinate degradation II
Organism: Mycosarcoma maydis
3 reactions and 4 genes.

- L-quinate + NAD+ -> 3-dehydroquinate + NADH + H+ in the cytoplasm. Quinate:NAD+ 5-oxidoreductase (EC 1.1.1.24), encoded by um05412.
- 3-dehydroquinate -> H2O + 3-dehydroshikimate in the cytoplasm. 3-DEHYDROQUINATE-DEHYDRATASE-RXN (EC 4.2.1.10), encoded by um00053.
- 3-dehydroshikimate -> protocatechuate + H2O in the cytoplasm. 3-Dehydroshikimate hydro-lyase (EC 4.2.1.118), encoded by (um00025) or (um10219).

Genes: um00025, um10219, um05412, um00053